Butanoate metabolism in Enterococcus faecalis 7430821 4
Subsystem of AGORA2 Enterococcus faecalis 7430821 4, a genome-scale metabolic model of Enterococcus faecalis 7430821 4, version 2.01. It holds 3 reactions and 2 genes.

1. acetolactate decarboxylase, EC 4.1.1.5
   (S)-2-Acetolactate + H+ → (R)-Acetoin + CO2  (cytosol)
   Genes: QAA_RS10005

2. acetoin dehydrogenase complex, EC 2.3.1.190
   (R)-Acetoin + CoA + NAD+ ⇌ Acetaldehyde + Acetyl-CoA + H+ + NADH  (cytosol)

3. Butyrate kinase, reversible, EC 2.7.2.7
   ATP + Butyrate ⇌ ADP + Butanoyl phosphate  (cytosol)
   Genes: QAA_RS07985

Genes: QAA_RS10005, QAA_RS07985